Leptolyngbya_sp.O-77 (paromita98/RECONSTRUCTION-OF-GENOME-SCALE-METABOLIC-MODEL): L-leucine biosynthesis
Organism: an organism or community that the file does not name
10 reactions and 8 genes.

- NAD + D-erythro-3-Methylmalate → CO2 + NADH + 2-Oxobutyrate in the cytosol. (2R,3S)-3-methylmalate:NAD+ oxidoreductase (EC 1.1.1.85), encoded by NZ_AP017367_1_4547178_4548212 or NZ_AP017367_1_838960_840021. KEGG R00994; MetaNetX MNXR106779.
- 2-Oxoglutarate + L-Leucine ⇌ L-Glutamate + 4MOP in the cytosol. L-Leucine:2-oxoglutarate aminotransferase (EC 2.6.1.42), encoded by NZ_AP017367_1_1129919_1129038. KEGG R01090; MetaNetX MNXR96229.
- 2-Oxoglutarate + L-Valine ⇌ L-Glutamate + 3-Methyl-2-oxobutanoate in the cytosol. L-Valine:2-oxoglutarate aminotransferase (EC 2.6.1.42), encoded by NZ_AP017367_1_1129919_1129038. KEGG R01214; MetaNetX MNXR96230.
- 2-Oxoglutarate + L-Isoleucine ⇌ L-Glutamate + 3MOP in the cytosol. L-Isoleucine:2-oxoglutarate aminotransferase (EC 2.6.1.42), encoded by NZ_AP017367_1_1129919_1129038. KEGG R02199; MetaNetX MNXR96228.
- H2O + Acetyl-CoA + 3-Methyl-2-oxobutanoate → H+ + CoA + 2-Isopropylmalate in the cytosol. acetyl-CoA:3-methyl-2-oxobutanoate C-acetyltransferase (thioester-hydrolysing, carboxymethyl-forming) (EC 2.3.3.13, 4.1.3.12), encoded by NZ_AP017367_1_4511385_4512956 or NZ_AP017367_1_5241428_5240325. KEGG R01213; MetaNetX MNXR100879.
- 2-Isopropylmalate ⇌ H2O + 2-Isopropylmaleate in the cytosol. 2-Isopropylmalate hydro-lyase (EC 4.2.1.33), encoded by NZ_AP017367_1_3623572_3622988 and (NZ_AP017367_1_3627325_3625925 or NZ_AP017367_1_4548253_4549998). KEGG R03968; MetaNetX MNXR100826.
- 3-Isopropylmalate ⇌ H2O + 2-Isopropylmaleate in the cytosol. 3-Isopropylmalate hydro-lyase (EC 4.2.1.33), encoded by NZ_AP017367_1_3623572_3622988 and (NZ_AP017367_1_3627325_3625925 or NZ_AP017367_1_4548253_4549998). KEGG R04001; MetaNetX MNXR100827.
- 2-Isopropylmalate ⇌ 3-Isopropylmalate in the cytosol. 3-isopropylmalate dehydratase (EC 4.2.1.33), encoded by NZ_AP017367_1_3623572_3622988 and (NZ_AP017367_1_3627325_3625925 or NZ_AP017367_1_4548253_4549998). KEGG R10170; MetaNetX MNXR113536.
- NAD + 3-Isopropylmalate ⇌ H+ + NADH + 2-isopropyl-3-oxosuccinate in the cytosol. 3-Isopropylmalate:NAD+ oxidoreductase (EC 1.1.1.85), encoded by NZ_AP017367_1_4547178_4548212 or NZ_AP017367_1_838960_840021. KEGG R04426; MetaNetX MNXR100878.
- NAD + 3-Isopropylmalate → CO2 + NADH + 4MOP in the cytosol. 3-isopropylmalate dehydrogenase (EC 1.1.1.85), encoded by NZ_AP017367_1_4547178_4548212 or NZ_AP017367_1_838960_840021. KEGG R10052; MetaNetX MNXR113436.

Genes: NZ_AP017367_1_4547178_4548212, NZ_AP017367_1_838960_840021, NZ_AP017367_1_1129919_1129038, NZ_AP017367_1_4511385_4512956, NZ_AP017367_1_5241428_5240325, NZ_AP017367_1_3623572_3622988, NZ_AP017367_1_3627325_3625925, NZ_AP017367_1_4548253_4549998